One subsystem of Path2Models BMID000000141719, a genome-scale metabolic model of Bifidobacterium longum subsp. infantis (strain 157F): 16 reactions and 13 genes.
The model assigns no subsystems; reactions are grouped by the KEGG pathway of their KEGG reaction, so a group may be only a fragment of its pathway. Arrows are two-way because the pipeline did not curate directions.

1. UDP-N-acetylmuramoyl-L-alanyl-D-glutamyl-meso-2,6-diaminoheptanedioate:D-alanyl-D-alanine ligase(ADP-forming), EC 6.3.2.10, 6.3.2.15
   H(+) + UDP-N-acetylmuramoyl-L-alanyl-D-glutamyl-6-carboxy-L-lysyl-D-alanyl-D-alanine + ADP + phosphate ⇌ UDP-N-acetylmuramoyl-L-alanyl-D-gamma-glutamyl-meso-2,6-diaminoheptanedioate(4-) + ATP + D-alanyl-D-alanine  (intracellular)
   Genes: BLIF_1327

2. D-alanine:D-alanine ligase (ADP-forming), EC 6.3.2.4
   H(+) + D-alanyl-D-alanine + ADP + phosphate ⇌ 2 D-alanine zwitterion + ATP  (intracellular)
   Genes: BLIF_0249

3. UDP-N-acetylmuramoyl-L-alanyl-D-glutamyl-L-lysine:alanyl-D-alanine ligase (ADP-forming), EC 6.3.2.10
   H(+) + ADP + UDP-N-acetyl-alpha-D-muramoyl-L-alanyl-gamma-D-glutamyl-L-lysyl-D-alanyl-D-alanine + phosphate ⇌ ATP + D-alanyl-D-alanine + UDP-N-acetylmuramoyl-L-alanyl-D-gamma-glutamyl-L-lysine(3-)  (intracellular)
   Genes: BLIF_1327

4. UDP-N-acetylmuramoyl-L-alanyl-D-glutamate:(L)-meso-2,6-diaminoheptanedioate gamma-ligase (ADP-forming), EC 6.3.2.13
   H(+) + UDP-N-acetylmuramoyl-L-alanyl-D-gamma-glutamyl-meso-2,6-diaminoheptanedioate(4-) + ADP + phosphate ⇌ ATP + meso-2,6-diaminopimelic acid dizwitterion + UDP-N-acetylmuramoyl-L-alanyl-D-glutamate(4-)  (intracellular)
   Genes: BLIF_1287

5. UDP-N-acetylmuramoyl-L-alanine:D-glutamate ligase(ADP-forming), EC 6.3.2.9
   H(+) + ADP + phosphate + UDP-N-acetylmuramoyl-L-alanyl-D-glutamate(4-) ⇌ UDP-N-acetylmuramoyl-L-alaninate(3-) + ATP + D-glutamate  (intracellular)
   Genes: BLIF_1325

6. UDP-N-acetylmuramate:L-alanine ligase (ADP-forming), EC 6.3.2.8
   H(+) + UDP-N-acetylmuramoyl-L-alaninate(3-) + ADP + phosphate ⇌ ATP + L-alanine zwitterion + UDP-N-acetyl-alpha-D-muramate  (intracellular)
   Genes: BLIF_1322

7. UDP-N-acetylmuramate:NADP+ oxidoreductase, EC 1.1.1.158
   H(+) + NADH(2-) + UDP-N-acetyl-3-O-(1-carboxylatovinyl)-alpha-D-glucosamine ⇌ UDP-N-acetyl-alpha-D-muramate + NAD(+)  (intracellular)
   Genes: BLIF_1768

8. UDP-N-acetylmuramate:NADP+ oxidoreductase, EC 1.1.1.158
   H(+) + UDP-N-acetyl-3-O-(1-carboxylatovinyl)-alpha-D-glucosamine + NADPH ⇌ NADP(+) + UDP-N-acetyl-alpha-D-muramate  (intracellular)
   Genes: BLIF_1768

9. undecaprenyl-diphosphate phosphohydrolase, EC 3.6.1.27
   H2O + Undecaprenyl diphosphate ⇌ H(+) + ditrans,octacis-undecaprenyl phosphate + phosphate  (intracellular)
   Genes: BLIF_1027

10. UDPMurAc(oyl-L-Ala-D-gamma-Glu-L-Lys-D-Ala-D-Ala):undecaprenyl-phosphate phospho-N-acetylmuramoyl-pentapeptide-transferase, EC 2.7.8.13
   undecaprenyldiphosphonato-N-acetylmuramoyl-L-alanyl-D-gamma-glutamyl-L-lysyl-D-alanyl-D-alanine + UMP(2-) ⇌ UDP-N-acetyl-alpha-D-muramoyl-L-alanyl-gamma-D-glutamyl-L-lysyl-D-alanyl-D-alanine + ditrans,octacis-undecaprenyl phosphate  (intracellular)
   Genes: BLIF_1326

11. UDP-N-acetylmuramoyl-L-alanyl-gamma-D-glutamyl-meso-2,6-diaminopimeloyl-D-alanyl-D-alanine:undecaprenyl-phosphate phospho-N-acetylmuramoyl-pentapeptide-transferase, EC 2.7.8.13
   UDP-N-acetylmuramoyl-L-alanyl-D-glutamyl-6-carboxy-L-lysyl-D-alanyl-D-alanine + ditrans,octacis-undecaprenyl phosphate ⇌ N-acetylmuramoyl-L-alanyl-D-glutamyl-meso-2,6-diaminopimelyl-D-alanyl-D-alanine-diphosphoundecaprenol + UMP(2-)  (intracellular)
   Genes: BLIF_1326

12. UDP-N-acetyl-D-glucosamine:undecaprenyl-diphospho-N-acetylmuramoyl-L-alanyl-gamma-D-glutamyl-meso-2,6-diaminopimeloyl-D-alanyl-D-alanine 4-beta-N-acetylglucosaminlytransferase, EC 2.4.1.227
   H(+) + N-acetylmuramoyl-L-alanyl-D-glutamyl-meso-2,6-diaminopimelyl-D-alanyl-D-alanine-diphosphoundecaprenyl-N-acetylglucosamine + UDP ⇌ N-acetylmuramoyl-L-alanyl-D-glutamyl-meso-2,6-diaminopimelyl-D-alanyl-D-alanine-diphosphoundecaprenol + UDP-N-acetyl-alpha-D-glucosamine(2-)  (intracellular)
   Genes: BLIF_1323

13. Phosphoenolpyruvate:UDP-N-acetyl-D-glucosamine 1-carboxyvinyl-transferase, EC 2.5.1.7
   UDP-N-acetyl-alpha-D-glucosamine(2-) + phosphoenolpyruvate ⇌ UDP-N-acetyl-3-O-(1-carboxylatovinyl)-alpha-D-glucosamine + phosphate  (intracellular)
   Genes: BLIF_1840

14. UDP-N-acetyl-D-glucosamine:N-acetyl-alpha-D-muramyl(oyl-L-Ala-gamma-D-Glu-L-Lys-D-Ala-D-Ala)-diphosphoundecaprenol 4-beta-N-acetylglucosaminlytransferase, EC 2.4.1.227
   H(+) + undecaprenyldiphosphonato-N-acetyl-(N-acetylglucosaminyl)muramoyl-L-alanyl-gamma-D-glutamyl-L-lysyl-D-alanyl-D-alanine + UDP ⇌ undecaprenyldiphosphonato-N-acetylmuramoyl-L-alanyl-D-gamma-glutamyl-L-lysyl-D-alanyl-D-alanine + UDP-N-acetyl-alpha-D-glucosamine(2-)  (intracellular)
   Genes: BLIF_1323

15. L-alanyl-tRNA:undecaprenyl-diphospho-N-acetylmuramoyl-(N-acetylglucosamine)-L-alanyl-gamma-D-glutamyl-L-lysyl-(L-alanyl)-D-alanyl-D-alanine alanyltransferase, EC 2.3.2.-
   Undecaprenyl-diphospho-N-acetylmuramoyl-(N-acetylglucosamine)-L-alanyl-gamma-D-glutamyl-L-lysyl-(L-alanyl-L-alanyl)-D-alanyl-D-alanine + tRNA(Ala) ⇌ Undecaprenyl-diphospho-N-acetylmuramoyl-(N-acetylglucosamine)-L-alanyl-gamma-D-glutamyl-L-lysyl-(L-alanyl)-D-alanyl-D-alanine + Ala-tRNA(Ala)  (intracellular)
   Genes: BLIF_0324 or BLIF_0326

16. [poly-N-acetyl-D-glucosaminyl-(1->4)-(N-acetyl-D-muramoylpentapeptide)]-diphosphoundecaprenol:[N-acetyl-D-glucosaminyl-(1->4)-N-acetyl-D-muramoylpentapeptide]-diphosphoundecaprenol polysaccharidetransferase, EC 2.4.1.129
   [GlcNAc-(1->4)-Mur2Ac(oyl-L-Ala-g-D-Glu-A2pm-D-Ala-D-Ala)]n-diphosphoundecaprenol + Undecaprenyl diphosphate ⇌ [GlcNAc-(1->4)-Mur2Ac(oyl-L-Ala-g-D-Glu-A2pm-D-Ala-D-Ala)]n-diphosphoundecaprenol + N-acetylmuramoyl-L-alanyl-D-glutamyl-meso-2,6-diaminopimelyl-D-alanyl-D-alanine-diphosphoundecaprenyl-N-acetylglucosamine  (intracellular)
   Genes: BLIF_0048

Genes: BLIF_1327, BLIF_1287, BLIF_1322, BLIF_1325, BLIF_0249, BLIF_1840, BLIF_1768, BLIF_1027, BLIF_1323, BLIF_1326, BLIF_0324, BLIF_0326, BLIF_0048

Subsystem: Peptidoglycan biosynthesis